Path2Models BMID000000141949: Thiamine metabolism
Organism: Methanocaldococcus infernus (strain DSM 11812 / JCM 15783 / ME)
8 reactions and 7 genes.
The model assigns no subsystems; reactions are grouped by the KEGG pathway of their KEGG reaction, so a group may be only a fragment of its pathway. Arrows are two-way because the pipeline did not curate directions.

reaction | equation | compartment | EC | gene rule | PMID
MNXR17315_i: R07461 | [Enzyme]-S-sulfanylcysteine + C15813 ⇌ C15814 | intracellular | - | thiI [Metin_1235] | -
MNXR55840_i: ATP:4-amino-2-methyl-5-phosphomethylpyrimidine phosphotransferase | 2-Methyl-4-amino-5-hydroxymethylpyrimidine diphosphate + ADP ⇌ ATP + 4-amino-2-methyl-5-phosphonatomethylpyrimidine(2-) | intracellular | 2.7.4.7 | METIN_RS06895 [Metin_1371] or MetaCyc_GHL3_1404_MONOMER | -
MNXR2985_i: ATP:4-amino-5-hydroxymethyl-2-methylpyrimidine 5-phosphotransferase | H(+) + ADP + 4-amino-2-methyl-5-phosphonatomethylpyrimidine(2-) ⇌ ATP + 4-amino-5-hydroxymethyl-2-methylpyrimidine | intracellular | 2.7.1.49 | METIN_RS06895 [Metin_1371] or MetaCyc_GHL3_1404_MONOMER | -
MNXR15334_i: R03472 | 4-amino-5-hydroxymethyl-2-methylpyrimidine ⇌ 5-amino-1-(5-phosphonato-D-ribosyl)imidazol-3-ium | intracellular | - | thiC [Metin_0411] | -
MNXR55960_i: 2-methyl-4-amino-5-hydroxymethylpyrimidine-diphosphate:4-methyl-5-(2-phosphoethyl)-thiazole 2-methyl-4-aminopyridine-5-methenyltransferase | H(+) + 2-Methyl-4-amino-5-hydroxymethylpyrimidine diphosphate + 4-methyl-5-(2-phosphonatooxyethyl)thiazole(2-) ⇌ diphosphate(3-) + thiamine(1+) monophosphate(2-) | intracellular | 2.5.1.3 | MetaCyc_GHL3_1404_MONOMER | -
MNXR55934_i: Thiamin diphosphate phosphohydrolase | H2O + Thiamine diphosphate ⇌ H(+) + thiamine(1+) monophosphate(2-) + phosphate | intracellular | 3.6.1.15 | METIN_RS03020 [Metin_0608] or METIN_RS04355 [Metin_0873] | -
MNXR55959_i: ATP:thiamin-phosphate phosphotransferase | ATP + thiamine(1+) monophosphate(2-) ⇌ ADP + Thiamine diphosphate | intracellular | 2.7.4.16 | METIN_RS04355 [Metin_0873] or METIN_RS03020 [Metin_0608] or MetaCyc_GHL3_889_MONOMER | -
MNXR2946_i: ATP:4-methyl-5-(2-hydroxyethyl)-thiazole 2-phosphotransferase | H(+) + ADP + 4-methyl-5-(2-phosphonatooxyethyl)thiazole(2-) ⇌ ATP + 5-(2-hydroxyethyl)-4-methylthiazole | intracellular | 2.7.1.50 | - | -

Genes: METIN_RS03020, METIN_RS04355, MetaCyc_GHL3_889_MONOMER, thiI, thiC, METIN_RS06895, MetaCyc_GHL3_1404_MONOMER